AGORA2 Escherichia coli KTE153: O-glycan degradation
Organism: Escherichia coli KTE153
5 reactions and 3 genes.

1. GD1b synthase (GD1BS)
   CMP-N-acetyl-beta-neuraminate(2-) + ganglioside GM1 ⇌ CMP + GD1b + proton  (cytosol)
   Genes: WKA_RS20260 or WP_000347211.1

2. GD2 synthase (GD2S)
   N-Acetyl-D-galactosaminyl-1,4-beta-N-acetylneuraminyl-2,3-alpha-D- galactosyl-1,4-beta-D-glucosylceramide + CMP-N-acetyl-beta-neuraminate(2-) ⇌ CMP + GD2 + proton  (cytosol)
   Genes: WP_000347211.1 or WKA_RS20260

3. GQ1 synthase (GQ1S)
   CMP-N-acetyl-beta-neuraminate(2-) + GT1a ⇌ CMP + GQ1 + proton  (cytosol)
   Genes: WKA_RS20260 or WP_000347211.1

4. GT1b synthase (GT1BS)
   CMP-N-acetyl-beta-neuraminate(2-) + N-acetylneuraminosyl-D-galactosyl-N-acetyl-D-galactosaminyl-(N-acetylneuraminosyl)-D-galactosyl-D-glucosylceramide dianion ⇌ CMP + GT1b + proton  (cytosol)
   Genes: WP_000347211.1 or WKA_RS20260

5. Sialidase, Cytosol (Neu2) (NEU23)
   GT1b + Water → N-acetylneuraminate + GD1b  (cytosol)
   Genes: WP_000871498.1